Galactose metabolism in Bacteroides faecis (metagenomic species pangenome msp_0019)
Subsystem of Gut microbiome atlas model msp_0019, a genome-scale metabolic model of Bacteroides faecis (metagenomic species pangenome msp_0019). It holds 26 reactions.
The model file names no subsystems; reactions are grouped by the subsystem or pathway that their identifiers have in BiGG, VMH, KEGG or MetaCyc, so a group may be only a fragment of its pathway.

1. UDPglucose 4-epimerase (rxn00214), EC 5.1.3.2
   UDP-glucose <-> UDP-galactose  (cytosol)

2. UDP-D-galactopyranose furanomutase (rxn00358), EC 5.4.99.9
   UDP-galactose <-> UDP-D-galacto-1,4-furanose  (cytosol)

3. Galactosylglycerol galactohydrolase (rxn00819), EC 3.2.1.22
   H2O + Galactosylglycerol -> Glycerol + Galactose  (cytosol)

4. ATP:D-galactose 1-phosphotransferase (rxn00808), EC 2.7.1.6
   ATP + Galactose -> ADP + D-Galactose 1-phosphate  (cytosol)

5. D-Galactose:oxygen 6-oxidoreductase (rxn00814), EC 1.1.3.9
   H2O + O2 + Galactose -> H2O2 + H+ + D-Galactonate  (cytosol)

6. D-Galactose:NAD+ 1-oxidoreductase (rxn11551), EC 1.1.1.21
   NADH + H+ + Galactose <-> NAD + Dulcose  (cytosol)

7. Protein-N(pai)-phosphohistidine:sugar N(pai)-phosphotransferase (rxn06934), EC 2.7.1.69
   H+ + Dulcose + Protein N-pros-phosphohistidine -> Galactitol 1-phosphate + Protein histidine  (cytosol)

8. D-Galactose:NADP+ 1-oxidoreductase (rxn11552), EC 1.1.1.21
   NADPH + H+ + Galactose <-> NADP + Dulcose  (cytosol)

9. 1-alpha-D-Galactosyl-myo-inositol galactohydrolase (rxn00890), EC 3.2.1.22
   H2O + Galactinol -> Galactose + L-Inositol  (cytosol)

10. 1-alpha-D-Galactosyl-myo-inositol:sucrose (rxn01738), EC 2.4.1.82
   Sucrose + Galactinol <-> L-Inositol + Melitose  (cytosol)

11. Raffinose galactohydrolase (rxn00818), EC 3.2.1.22
   H2O + Melitose -> Sucrose + Galactose  (cytosol)

12. alpha-D-Glucoside glucohydrolase (rxn00575), EC 3.2.1.20, 3.2.1.26, 3.2.1.48
   H2O + Sucrose -> D-Glucose + D-Fructose  (cytosol)

13. Raffinose fructohydrolase (rxn01737), EC 3.2.1.26
   H2O + Melitose -> D-Fructose + Melibiose  (cytosol)

14. alpha-D-Glucoside glucohydrolase (rxn00817), EC 3.2.1.20, 3.2.1.22
   H2O + Melibiose -> D-Glucose + Galactose  (cytosol)

15. Epimelibiose galactohydrolase (rxn00977), EC 3.2.1.22
   H2O + Epimelibiose -> Galactose + D-Mannose  (cytosol)

16. Melibiitol galactohydrolase (rxn02093), EC 3.2.1.22
   H2O + Melibiitol -> Galactose + Sorbitol  (cytosol)

17. ATP:D-tagatose-6-phosphate 1-phosphotransferase (rxn02314), EC 2.7.1.11, 2.7.1.144, 2.7.1.145, 2.7.1.56
   ATP + D-Tagatose 6-phosphate -> ADP + D-Tagatose 1,6-biphosphate  (cytosol)

18. ITP:D-Tagatose 6-phosphate 1-phosphotransferase (rxn02317), EC 2.7.1.11
   ITP + D-Tagatose 6-phosphate <-> IDP + D-Tagatose 1,6-biphosphate  (cytosol)

19. CTP:D-Tagatose 6-phosphate 1-phosphotransferase (rxn02315), EC 2.7.1.11
   CTP + D-Tagatose 6-phosphate -> CDP + D-Tagatose 1,6-biphosphate  (cytosol)

20. UTP:D-Tagatose 6-phosphate 1-phosphotransferase (rxn02316), EC 2.7.1.11
   UTP + D-Tagatose 6-phosphate -> UDP + D-Tagatose 1,6-biphosphate  (cytosol)

21. a-galactosidase (stachyose) (rxn02596), EC 3.2.1.22
   H2O + Stachyose -> Galactose + Melitose  (cytosol)

22. Stachyose fructohydrolase (rxn02597), EC 3.2.1.26
   H2O + Stachyose -> D-Fructose + Manninotriose  (cytosol)

23. rxn03838, EC 3.2.1.22
   H2O + Manninotriose -> Galactose + Melibiose  (cytosol)

24. Protein-N(pai)-phosphohistidine:sugar N(pai)-phosphotransferase (rxn06677), EC 2.7.1.69
   H+ + LACT + Protein N-pros-phosphohistidine -> Lactose-6-phosphate + Protein histidine  (cytosol)

25. Protein-N(pai)-phosphohistidine:N-Acetyl-D-galactosamine (rxn11878), EC 2.7.1.69
   H+ + N-Acetyl-D-chondrosamine + Protein N-pros-phosphohistidine -> N-Acetyl-D-galactosamine 6-phosphate + Protein histidine  (cytosol)

26. Protein-N(pai)-phosphohistidine:D-Galactosamine (rxn11879), EC 2.7.1.69
   H+ + D-Chondrosamine + Protein N-pros-phosphohistidine -> D-Galactosamine 6-phosphate + Protein histidine  (cytosol)